consensus_com (YunliEricHsieh/IMIC): Reactions with no subsystem (part 1 of 34)
Organism: an organism or community that the file does not name
8999 reactions and 2728 genes.

1. 4 hydroxyphenylacetate 3 monooxygenase nadh
   H+ + NADH + 4 Hydroxyphenylacetic acid C8H8O3 + O2 => 3-4-Dihydroxyphenylacetate + NAD+ + H2O  (c 2)
   Genes: PP4_11970

2. 3 4 dihydroxyphenylacetate 2 3 dioxygenase
   3-4-Dihydroxyphenylacetate + O2 => H+ + 2-Hydroxy-5-carboxymethylmuconate-Semialdehyde  (c 2)
   Genes: PP4_28470

3. 4 carboxy 2 hydroxymuconate 6 semialdehyde dehydrogenase
   NAD+ + H2O + 2-Hydroxy-5-carboxymethylmuconate-Semialdehyde => 2 H+ + NADH + 5-Carboxymethyl-2-hydroxymuconate  (c 2)

4. 5 carboxymethyl 2 hydroxymuconate delta isomerase
   5-Carboxymethyl-2-hydroxymuconate => 5-Carboxy-2-oxohept-3-enedioate  (c 2)
   Genes: PP4_31690 and PP4_31700 and PP4_31710

5. OPET decarboxylase
   H+ + 5-Carboxy-2-oxohept-3-enedioate => CO2 + 2-Hydroxyhepta-2-4-dienedioate  (c 2)
   Genes: PP4_06200 or PP4_52860

6. 2hh24dd hydratase
   H2O + 2-Hydroxyhepta-2-4-dienedioate => 4-Hydroxy-2-ketopimelate  (c 2)
   Genes: PP4_18940

7. 4h2kpi Lyase
   4-Hydroxy-2-ketopimelate => Succinic semialdehyde + Pyruvate  (c 2)
   Genes: PP4_22950

8. Succinate-semialdehyde dehydrogenase (NAD)
   Succinic semialdehyde + NAD+ + H2O => 2 H+ + NADH + Succinate  (c 2)
   Genes: PP4_02310 or PP4_20680 or PP4_21020 or PP4_25230

9. Propanoyl-CoA: succinate CoA-transferase
   Propanoyl-CoA + Succinate => Propionate (n-C3:0) + Succinyl-CoA  (c 2)
   Genes: PP4_53630

10. Acetyl-CoA synthase (propionate)
   Propionate (n-C3:0) + ATP + CoA => Diphosphate + Propanoyl-CoA + AMP  (c 2)
   Genes: PP4_12700 or PP4_12710 or PP4_45140

11. 2-methylcitrate synthase
   Propanoyl-CoA + Oxaloacetate + H2O => H+ + CoA + 2-Methylcitrate  (c 2)
   Genes: PP4_23680 or PP4_38730 or (PP4_38730 and PP4_38750)

12. 2-methylcitrate dehydratase
   2-Methylcitrate => Cis-2-Methylaconitate + H2O  (c 2)
   Genes: PP4_09380 or PP4_34850

13. 2-methylisocitrate dehydratase
   Cis-2-Methylaconitate + H2O => Methylisocitrate  (c 2)

14. Methylisocitrate lyase
   Methylisocitrate => Pyruvate + Succinate  (c 2)
   Genes: PP4_34840

15. 2-aceto-2-hydroxybutanoate synthase
   H+ + 2-Oxobutanoate + Pyruvate => CO2 + (S)-2-Aceto-2-hydroxybutanoate  (c 2)
   Genes: PP4_13930 and PP4_20670

16. Ketol-acid reductoisomerase (2-Acetolactate)
   H+ + (S)-2-Aceto-2-hydroxybutanoate + NADPH => (R)-2,3-Dihydroxy-3-methylpentanoate + NADP+  (c 2)
   Genes: PP4_30910

17. Dihydroxy-acid dehydratase (2,3-dihydroxy-3-methylpentanoate)
   (R)-2,3-Dihydroxy-3-methylpentanoate => (S)-3-Methyl-2-oxopentanoate + H2O  (c 2)
   Genes: PP4_52100

18. 2-oxoisovalerate dehydrogenase (acylating; 3-methyl-2-oxopentanoate)
   (S)-3-Methyl-2-oxopentanoate + CoA + NAD+ => NADH + 2-Methylbutanoyl-CoA + CO2  (c 2)
   Genes: PP4_26430

19. Acyl CoA dehydrogenase  2 methylbutnoyl CoA
   2 2-Methylbutanoyl-CoA + O2 => 2 Trans-2-Methylbut-2-enoyl-CoA + 2 H2O  (c 2)
   Genes: PP4_38960

20. 2 Methylprop 2 enoyl CoA  2 Methylbut 2 enoyl CoA
   Trans-2-Methylbut-2-enoyl-CoA + H2O => (S)-3-Hydroxy-2-methylbutyryl-CoA  (c 2)
   Genes: PP4_42930

21. 3 hydroxyacyl CoA dehydrogenase  2 Methylacetoacetyl CoA
   (S)-3-Hydroxy-2-methylbutyryl-CoA + NAD+ => H+ + NADH + 2-Methyl-3-acetoacetyl-CoA  (c 2)
   Genes: PP4_47440

22. 2-Methylacetyl-CoA thiolase
   2-Methyl-3-acetoacetyl-CoA + CoA => Acetyl-CoA + Propanoyl-CoA  (c 2)
   Genes: PP4_49240

23. Acetyl-CoA carboxylase
   Acetyl-CoA + ATP + Carbonic acid => H+ + Malonyl CoA + ADP + Phosphate  (c 2)

24. B-ketoacyl synthetase (palmitate, n-C16:0)
   20 H+ + Acetyl-CoA + 7 Malonyl CoA + 14 NADPH => Hexadecanoate (n-C16:0) + 7 CO2 + 14 NADP+ + 8 CoA + 6 H2O  (c 2)
   Genes: PP4_36000 or PP4_37130

25. 2-acyl-glycerophospho-ethanolamine acyltransferase (n-C16:0)
   Hexadecanoate (n-C16:0) + ATP + 2-Acyl-sn-glycero-3-phosphoethanolamine (n-C16:0) => Diphosphate + Phosphatidylethanolamine (dihexadecanoyl, n-C16:0) + AMP  (c 2)

26. apolipoprotein N-acyltransferase (phosphatidylethanolamine, periplasm)_c
   Phosphatidylethanolamine (dihexadecanoyl, n-C16:0) + applipoprotein => H+ + 2-Acyl-sn-glycero-3-phosphoethanolamine (n-C16:0) + Lipoprotein  (c 2)
   Genes: PP4_12690 and PP4_52260

27. Lysophospholipase L2 (2-acylglycerophosphoethanolamine, n-C16:0)_c
   2-Acyl-sn-glycero-3-phosphoethanolamine (n-C16:0) + H2O => H+ + Hexadecanoate (n-C16:0) + Glycerophosphoethanolamine  (c 2)
   Genes: PP4_20600 or PP4_38740

28. Fatty acid  CoA ligase  hexadecanoate
   Hexadecanoate (n-C16:0) + ATP + CoA => Diphosphate + Palmitoyl-CoA (n-C16:0CoA) + AMP  (c 2)
   Genes: PP4_12700 or PP4_12710 or PP4_27070

29. Acyl-CoA dehydrogenase (hexadecanoyl-CoA)
   Palmitoyl-CoA (n-C16:0CoA) + NAD+ => H+ + NADH + Trans-Hexadec-2-enoyl-CoA  (c 2)
   Genes: PP4_03990 or PP4_26580 or PP4_27080 or PP4_38960 or PP4_50130

30. hexadecanoyl-CoA:NADP+ trans-2-oxidoreductase
   H+ + Trans-Hexadec-2-enoyl-CoA + NADPH => Palmitoyl-CoA (n-C16:0CoA) + NADP+  (c 2)
   Genes: PP4_03990 or PP4_04010 or PP4_22780 or PP4_35720 or PP4_50130

31. Acyl-CoA dehydrogenase (hexadecanoyl-CoA)
   FAD + Palmitoyl-CoA (n-C16:0CoA) => Trans-Hexadec-2-enoyl-CoA + FADH2  (c 2)
   Genes: PP4_03990 or PP4_26580 or PP4_27080 or PP4_38960 or PP4_50130

32. Acyl-CoA dehydrogenase (hexadecanoyl-CoA)
   H+ + NADH + Trans-Hexadec-2-enoyl-CoA => Palmitoyl-CoA (n-C16:0CoA) + NAD+  (c 2)
   Genes: PP4_03990 or PP4_26580 or PP4_27080 or PP4_38960 or PP4_50130

33. Fatty-acid-CoA thioesterase (hexadecanoate)
   Palmitoyl-CoA (n-C16:0CoA) + H2O => H+ + Hexadecanoate (n-C16:0) + CoA  (c 2)
   Genes: PP4_47440

34. palmitate-[acyl-carrier-protein] ligase_c
   Hexadecanoate (n-C16:0) + ATP + ACP-c0 => 2 H+ + Diphosphate + AMP + Palmitoyl-ACP-c0  (c 2)
   Genes: PP4_44900

35. 3-oxoacyl-[acyl-carrier-protein] synthase (n-C18:0)
   H+ + Palmitoyl-ACP-c0 + Malonyl-acyl-carrierprotein--c0 => CO2 + ACP-c0 + 3-Oxooctadecanoyl-[acyl-carrier protein]-c0  (c 2)
   Genes: PP4_15830 or PP4_38720

36. 3-oxoacyl-[acyl-carrier-protein] reductase (n-C18:0)
   H+ + NADPH + 3-Oxooctadecanoyl-[acyl-carrier protein]-c0 => NADP+ + R-3-Hydroxyoctadecanoyl-acyl-carrierprotein--c0  (c 2)
   Genes: PP4_38740

37. 3-hydroxyacyl-[acyl-carrier-protein] dehydratase (n-C18:0)
   R-3-Hydroxyoctadecanoyl-acyl-carrierprotein--c0 => H2O + trans-octadec-2-enoyl-[acyl-carrier protein]-c0  (c 2)
   Genes: PP4_15840 or PP4_41650

38. 3-oxoacyl-[acyl-carrier-protein] reductase (n-C18:0)
   NADP+ + R-3-Hydroxyoctadecanoyl-acyl-carrierprotein--c0 => H+ + NADPH + 3-Oxooctadecanoyl-[acyl-carrier protein]-c0  (c 2)
   Genes: PP4_38740

39. acetyl-CoA:[acyl-carrier-protein] S-acetyltransferase
   Acetyl-CoA + ACP-c0 => CoA + Acetyl-ACP-c0  (c 2)
   Genes: PP4_01530 or PP4_06740 or PP4_12700 or PP4_12710 or PP4_15280 or PP4_16960 or PP4_22790 or PP4_24000 or PP4_27070 or PP4_27170 or PP4_35540 or PP4_45140 or PP4_15830 or PP4_38720

40. Acyl-[acyl-carrier-protein]:malonyl-[acyl-carrier-protein] C-acyltransferase (decarboxylating)
   H+ + Acetyl-ACP-c0 + Malonyl-acyl-carrierprotein--c0 => CO2 + Acetoacetyl-ACP-c0 + ACP-c0  (c 2)
   Genes: PP4_01530 or PP4_06740 or PP4_12700 or PP4_12710 or PP4_15280 or PP4_16960 or PP4_22790 or PP4_24000 or PP4_27070 or PP4_27170 or PP4_35540 or PP4_45140 or PP4_15830 or PP4_38720

41. (3R)-3-Hydroxybutanoyl-[acyl-carrier protein]:NADP+ oxidoreductase
   H+ + NADPH + Acetoacetyl-ACP-c0 => NADP+ + (R)-3-Hydroxybutanoyl-[acyl-carrier protein]-c0  (c 2)
   Genes: PP4_01530 or PP4_06740 or PP4_12700 or PP4_12710 or PP4_15280 or PP4_16960 or PP4_22790 or PP4_24000 or PP4_27070 or PP4_27170 or PP4_35540 or PP4_45140 or PP4_38740

42. (3R)-3-Hydroxybutanoyl-[acyl-carrier-protein] hydro-lyase
   (R)-3-Hydroxybutanoyl-[acyl-carrier protein]-c0 => H2O + But-2-enoyl-[acyl-carrier protein]-c0  (c 2)
   Genes: PP4_01530 or PP4_06740 or PP4_12700 or PP4_12710 or PP4_15280 or PP4_16960 or PP4_22790 or PP4_24000 or PP4_27070 or PP4_27170 or PP4_35540 or PP4_45140 or PP4_15840 or PP4_41650

43. Butyryl-[acyl-carrier protein]:malonyl-CoA C-acyltransferase(decarboxylating, oxoacyl- and enoyl-reducing)
   H+ + NADH + But-2-enoyl-[acyl-carrier protein]-c0 => Butyryl-ACP-c0 + NAD+  (c 2)
   Genes: PP4_01530 or PP4_06740 or PP4_12700 or PP4_12710 or PP4_15280 or PP4_16960 or PP4_22790 or PP4_24000 or PP4_27070 or PP4_27170 or PP4_35540 or PP4_45140 or PP4_07240

44. butyryl-[acyl-carrier protein]:malonyl-[acyl-carrier-protein] C-acyltransferase (decarboxylating)
   H+ + Butyryl-ACP-c0 + Malonyl-acyl-carrierprotein--c0 => CO2 + 3-Oxohexanoyl-[acp]-c0 + ACP-c0  (c 2)
   Genes: PP4_01530 or PP4_06740 or PP4_12700 or PP4_12710 or PP4_15280 or PP4_16960 or PP4_22790 or PP4_24000 or PP4_27070 or PP4_27170 or PP4_35540 or PP4_45140 or PP4_15830 or PP4_38720

45. (3R)-3-Hydroxyhexanoyl-[acyl-carrier-protein]:NADP+ oxidoreductase
   H+ + NADPH + 3-Oxohexanoyl-[acp]-c0 => NADP+ + D-3-Hydroxyhexanoyl-[acp]-c0  (c 2)
   Genes: PP4_01530 or PP4_06740 or PP4_12700 or PP4_12710 or PP4_15280 or PP4_16960 or PP4_22790 or PP4_24000 or PP4_27070 or PP4_27170 or PP4_35540 or PP4_45140 or PP4_38740

46. (3R)-3-Hydroxybutanoyl-[acyl-carrier-protein] hydro-lyase
   D-3-Hydroxyhexanoyl-[acp]-c0 => H2O + (2E)-Hexenoyl-[acp]-c0  (c 2)
   Genes: PP4_01530 or PP4_06740 or PP4_12700 or PP4_12710 or PP4_15280 or PP4_16960 or PP4_22790 or PP4_24000 or PP4_27070 or PP4_27170 or PP4_35540 or PP4_45140 or PP4_15840 or PP4_41650

47. Hexanoyl-[acyl-carrier protein]:malonyl-CoA C-acyltransferase(decarboxylating, oxoacyl- and enoyl-reducing)
   H+ + NADH + (2E)-Hexenoyl-[acp]-c0 => Hexanoyl-ACP-c0 + NAD+  (c 2)
   Genes: PP4_01530 or PP4_06740 or PP4_12700 or PP4_12710 or PP4_15280 or PP4_16960 or PP4_22790 or PP4_24000 or PP4_27070 or PP4_27170 or PP4_35540 or PP4_45140 or PP4_07240

48. hexanoyl-[acyl-carrier protein]:malonyl-[acyl-carrier-protein] C-acyltransferase (decarboxylating)
   H+ + Hexanoyl-ACP-c0 + Malonyl-acyl-carrierprotein--c0 => CO2 + 3-oxooctanoyl-acp-c0 + ACP-c0  (c 2)
   Genes: PP4_01530 or PP4_06740 or PP4_12700 or PP4_12710 or PP4_15280 or PP4_16960 or PP4_22790 or PP4_24000 or PP4_27070 or PP4_27170 or PP4_35540 or PP4_45140 or PP4_10920 or PP4_12390 or PP4_30330

49. (3R)-3-Hydroxyoctanoyl-[acyl-carrier-protein]:NADP+ oxidoreductase
   H+ + NADPH + 3-oxooctanoyl-acp-c0 => NADP+ + (R)-3-Hydroxyoctanoyl-[acyl-carrier protein]-c0  (c 2)
   Genes: PP4_01530 or PP4_06740 or PP4_12700 or PP4_12710 or PP4_15280 or PP4_16960 or PP4_22790 or PP4_24000 or PP4_27070 or PP4_27170 or PP4_35540 or PP4_45140 or PP4_38740

50. (3R)-3-Hydroxybutanoyl-[acyl-carrier-protein] hydro-lyase
   (R)-3-Hydroxyoctanoyl-[acyl-carrier protein]-c0 => H2O + (2E)-Octenoyl-[acp]-c0  (c 2)
   Genes: PP4_01530 or PP4_06740 or PP4_12700 or PP4_12710 or PP4_15280 or PP4_16960 or PP4_22790 or PP4_24000 or PP4_27070 or PP4_27170 or PP4_35540 or PP4_45140 or PP4_15840 or PP4_41650

51. Octanoyl-[acyl-carrier protein]:malonyl-CoA C-acyltransferase(decarboxylating, oxoacyl- and enoyl-reducing)
   H+ + NADH + (2E)-Octenoyl-[acp]-c0 => Octanoyl-ACP-c0 + NAD+  (c 2)
   Genes: PP4_01530 or PP4_06740 or PP4_12700 or PP4_12710 or PP4_15280 or PP4_16960 or PP4_22790 or PP4_24000 or PP4_27070 or PP4_27170 or PP4_35540 or PP4_45140 or PP4_07240

52. Octanoyl-[acyl-carrier protein]:malonyl-[acyl-carrier-protein] C-acyltransferase (decarboxylating)
   H+ + Octanoyl-ACP-c0 + Malonyl-acyl-carrierprotein--c0 => CO2 + 3-oxodecanoyl-acp-c0 + ACP-c0  (c 2)
   Genes: PP4_01530 or PP4_06740 or PP4_12700 or PP4_12710 or PP4_15280 or PP4_16960 or PP4_22790 or PP4_24000 or PP4_27070 or PP4_27170 or PP4_35540 or PP4_45140 or PP4_15830 or PP4_38720

53. (3R)-3-Hydroxydecanoyl-[acyl-carrier-protein]:NADP+ oxidoreductase
   H+ + NADPH + 3-oxodecanoyl-acp-c0 => NADP+ + (R)-3-Hydroxydecanoyl-[acyl-carrier protein]-c0  (c 2)
   Genes: PP4_01530 or PP4_06740 or PP4_12700 or PP4_12710 or PP4_15280 or PP4_16960 or PP4_22790 or PP4_24000 or PP4_27070 or PP4_27170 or PP4_35540 or PP4_45140 or PP4_38740

54. (3R)-3-Hydroxybutanoyl-[acyl-carrier-protein] hydro-lyase
   (R)-3-Hydroxydecanoyl-[acyl-carrier protein]-c0 => H2O + (2E)-Decenoyl-[acp]-c0  (c 2)
   Genes: PP4_01530 or PP4_06740 or PP4_12700 or PP4_12710 or PP4_15280 or PP4_16960 or PP4_22790 or PP4_24000 or PP4_27070 or PP4_27170 or PP4_35540 or PP4_45140 or PP4_15840 or PP4_41650

55. Decanoyl-[acyl-carrier protein]:malonyl-CoA C-acyltransferase(decarboxylating, oxoacyl- and enoyl-reducing)
   H+ + NADH + (2E)-Decenoyl-[acp]-c0 => Decanoyl-ACP-c0 + NAD+  (c 2)
   Genes: PP4_01530 or PP4_06740 or PP4_12700 or PP4_12710 or PP4_15280 or PP4_16960 or PP4_22790 or PP4_24000 or PP4_27070 or PP4_27170 or PP4_35540 or PP4_45140 or PP4_07240

56. Decanoyl-[acyl-carrier protein]:malonyl-[acyl-carrier-protein] C-acyltransferase (decarboxylating)
   H+ + Decanoyl-ACP-c0 + Malonyl-acyl-carrierprotein--c0 => CO2 + 3-oxododecanoyl-acp-c0 + ACP-c0  (c 2)
   Genes: PP4_01530 or PP4_06740 or PP4_12700 or PP4_12710 or PP4_15280 or PP4_16960 or PP4_22790 or PP4_24000 or PP4_27070 or PP4_27170 or PP4_35540 or PP4_45140 and PP4_12390 or PP4_15280 and PP4_12400 or PP4_12400 or PP4_12420 or PP4_12430 or PP4_12430 or PP4_12430 or PP4_12430 or PP4_15280

57. (3R)-3-Hydroxydodecanoyl-[acyl-carrier-protein]:NADP+ oxidoreductase
   H+ + NADPH + 3-oxododecanoyl-acp-c0 => NADP+ + D-3-Hydroxydodecanoyl-[acp]-c0  (c 2)
   Genes: PP4_01530 or PP4_06740 or PP4_12700 or PP4_12710 or PP4_15280 or PP4_16960 or PP4_22790 or PP4_24000 or PP4_27070 or PP4_27170 or PP4_35540 or PP4_45140 or PP4_38740

58. (3R)-3-Hydroxydodecanoyl-[acyl-carrier-protein]:NADP+ oxidoreductase
   NADP+ + D-3-Hydroxydodecanoyl-[acp]-c0 => H+ + NADPH + 3-oxododecanoyl-acp-c0  (c 2)
   Genes: PP4_01530 or PP4_06740 or PP4_12700 or PP4_12710 or PP4_15280 or PP4_16960 or PP4_22790 or PP4_24000 or PP4_27070 or PP4_27170 or PP4_35540 or PP4_45140 or PP4_38740

59. (3R)-3-Hydroxybutanoyl-[acyl-carrier-protein] hydro-lyase_c
   D-3-Hydroxydodecanoyl-[acp]-c0 => H2O + (2E)-Dodecenoyl-[acp]-c0  (c 2)
   Genes: PP4_00550 and PP4_40410

60. Dodecanoyl-[acyl-carrier protein]:malonyl-CoA C-acyltransferase(decarboxylating, oxoacyl- and enoyl-reducing)
   H+ + NADH + (2E)-Dodecenoyl-[acp]-c0 => Dodecanoyl-ACP-c0 + NAD+  (c 2)
   Genes: PP4_01530 or PP4_06740 or PP4_12700 or PP4_12710 or PP4_15280 or PP4_16960 or PP4_22790 or PP4_24000 or PP4_27070 or PP4_27170 or PP4_35540 or PP4_45140 or PP4_07240

61. dodecanoyl-[acyl-carrier-protein]:malonyl-[acyl-carrier-protein] C-acyltransferase (decarboxylating)
   H+ + Dodecanoyl-ACP-c0 + Malonyl-acyl-carrierprotein--c0 => CO2 + 3-oxotetradecanoyl-acp-c0 + ACP-c0  (c 2)
   Genes: PP4_01530 or PP4_06740 or PP4_12700 or PP4_12710 or PP4_15280 or PP4_16960 or PP4_22790 or PP4_24000 or PP4_27070 or PP4_27170 or PP4_35540 or PP4_45140 or PP4_15830 or PP4_38720

62. (3R)-3-Hydroxytetradecanoyl-[acyl-carrier-protein]:NADP+ oxidoreductase
   H+ + NADPH + 3-oxotetradecanoyl-acp-c0 => NADP+ + (R)-3-Hydroxytetradecanoyl-[acyl-carrier-protein]-c0  (c 2)
   Genes: PP4_01530 or PP4_06740 or PP4_12700 or PP4_12710 or PP4_15280 or PP4_16960 or PP4_22790 or PP4_24000 or PP4_27070 or PP4_27170 or PP4_35540 or PP4_45140 and PP4_12390 or PP4_15280 and PP4_12400 or PP4_12400 or PP4_12420 or PP4_12430 or PP4_12430 or PP4_12430 or PP4_12430 or PP4_15280

63. (3R)-3-Hydroxypalmitoyl-[acyl-carrier-protein] hydro-lyase
   (R)-3-Hydroxytetradecanoyl-[acyl-carrier-protein]-c0 => H2O + (2E)-Tetradecenoyl-[acp]-c0  (c 2)
   Genes: PP4_01530 or PP4_06740 or PP4_12700 or PP4_12710 or PP4_15280 or PP4_16960 or PP4_22790 or PP4_24000 or PP4_27070 or PP4_27170 or PP4_35540 or PP4_45140 or PP4_38740

64. Tetradecanoyl-[acyl-carrier protein]:malonyl-CoA C-acyltransferase(decarboxylating, oxoacyl- and enoyl-reducing)
   H+ + NADH + (2E)-Tetradecenoyl-[acp]-c0 => Myristoyl-ACP-c0 + NAD+  (c 2)
   Genes: PP4_01530 or PP4_06740 or PP4_12700 or PP4_12710 or PP4_15280 or PP4_16960 or PP4_22790 or PP4_24000 or PP4_27070 or PP4_27170 or PP4_35540 or PP4_45140 or PP4_07240

65. Tetradecanoyl-[acyl-carrier protein]:malonyl-[acyl-carrier-protein] C-acyltransferase (decarboxylating)
   H+ + Myristoyl-ACP-c0 + Malonyl-acyl-carrierprotein--c0 => CO2 + 3-oxohexadecanoyl-acp-c0 + ACP-c0  (c 2)
   Genes: PP4_01530 or PP4_06740 or PP4_12700 or PP4_12710 or PP4_15280 or PP4_16960 or PP4_22790 or PP4_24000 or PP4_27070 or PP4_27170 or PP4_35540 or PP4_45140 or PP4_15830 or PP4_38720

66. (3R)-3-Hydroxypalmitoyl-[acyl-carrier-protein]:NADP+ oxidoreductase
   H+ + NADPH + 3-oxohexadecanoyl-acp-c0 => NADP+ + R-3-hydroxypalmitoyl-acyl-carrierprotein--c0  (c 2)
   Genes: PP4_01530 or PP4_06740 or PP4_12700 or PP4_12710 or PP4_15280 or PP4_16960 or PP4_22790 or PP4_24000 or PP4_27070 or PP4_27170 or PP4_35540 or PP4_45140 or PP4_38740

67. (3R)-3-Hydroxypalmitoyl-[acyl-carrier-protein] hydro-lyase
   R-3-hydroxypalmitoyl-acyl-carrierprotein--c0 => (2E)-Hexadecenoyl-[acp]-c0 + H2O  (c 2)
   Genes: PP4_01530 or PP4_06740 or PP4_12700 or PP4_12710 or PP4_15280 or PP4_16960 or PP4_22790 or PP4_24000 or PP4_27070 or PP4_27170 or PP4_35540 or PP4_45140 or PP4_15840 or PP4_41650

68. Hexadecanoyl-[acyl-carrier protein]:malonyl-CoA C-acyltransferase(decarboxylating, oxoacyl- and enoyl-reducing)
   H+ + NADH + (2E)-Hexadecenoyl-[acp]-c0 => hexadecanoyl-acp-c0 + NAD+  (c 2)
   Genes: PP4_15840 or PP4_41650

69. [Acyl-carrier-protein] acetyltransferase_c
   H+ + CoA + hexadecanoyl-acp-c0 => Palmitoyl-CoA (n-C16:0CoA) + ACP-c0  (c 2)
   Genes: PP4_41310

70. Palmitoyl-CoA:oxygen 2-oxidoreductase
   H+ + FAD-c0 + Palmitoyl-CoA (n-C16:0CoA) => Trans-Hexadec-2-enoyl-CoA + FADH2  (c 2)
   Genes: PP4_08180 or PP4_12060 or PP4_19500 or PP4_38330

71. Acyl-CoA dehydrogenase (hexadecanoyl-CoA)
   Trans-Hexadec-2-enoyl-CoA + FADH2 => FAD + Palmitoyl-CoA (n-C16:0CoA)  (c 2)
   Genes: PP4_03990 or PP4_26580 or PP4_27080 or PP4_38960 or PP4_50130

72. acyl-CoA oxidase
   Palmitoyl-CoA (n-C16:0CoA) + O2 => Trans-Hexadec-2-enoyl-CoA + Hydrogen peroxide  (c 2)
   Genes: PP4_01520

73. 3-cis-2-trans-enoyl-CoA isomerase
   Trans-Hexadec-2-enoyl-CoA => Hexadecenoyl-CoA (n-C16:1CoA)  (c 2)
   Genes: PP4_20960 or PP4_37140

74. Acyl CoA dehydrogenase  cis hexadec 9 enoyl CoA
   FAD + Hexadecenoyl-CoA (n-C16:1CoA) => FADH2 + (E)-hexadec-2-enoyl-CoA  (c 2)
   Genes: PP4_38960

75. Acyl CoA dehydrogenase  cis hexadec 9 enoyl CoA
   FADH2 + (E)-hexadec-2-enoyl-CoA => FAD + Hexadecenoyl-CoA (n-C16:1CoA)  (c 2)
   Genes: PP4_38960

76. 3-cis-2-trans-enoyl-CoA isomerase
   Hexadecenoyl-CoA (n-C16:1CoA) => Trans-Hexadec-2-enoyl-CoA  (c 2)
   Genes: PP4_20960 or PP4_37140

77. 3-hydroxyacyl-CoA dehydratase (3-hydroxyhexadecanoyl-CoA)
   Trans-Hexadec-2-enoyl-CoA + H2O => (S)-3-Hydroxyhexadecanoyl-CoA  (c 2)
   Genes: PP4_20960 or PP4_35980 or PP4_37140

78. 3-hydroxyacyl-CoA dehydratase (3-hydroxyhexadecanoyl-CoA)
   (S)-3-Hydroxyhexadecanoyl-CoA => Trans-Hexadec-2-enoyl-CoA + H2O  (c 2)
   Genes: PP4_20960 or PP4_35980 or PP4_37140

79. 3 hydroxyacyl Coa dehydratase   3R  3 hydroxyhexadecanoyl CoA
   Trans-Hexadec-2-enoyl-CoA + H2O => 3 Hydroxyhexadecanoyl CoA  (c 2)
   Genes: PP4_12680 or PP4_48840

80. 3 hydroxyacyl Coa dehydratase   3R  3 hydroxyhexadecanoyl CoA
   3 Hydroxyhexadecanoyl CoA => Trans-Hexadec-2-enoyl-CoA + H2O  (c 2)
   Genes: PP4_12680 or PP4_48840

81. R hydroxy acyl CoA thioesterase  C160
   H2O + 3 Hydroxyhexadecanoyl CoA => H+ + 3 Hydroxyhexadecanoic acid + CoA  (c 2)
   Genes: PP4_47440

82. R 3 Hydroxyacid Acyl CoA Synthetase  C160
   3 Hydroxyhexadecanoic acid + ATP + CoA => Diphosphate + AMP + 3 Hydroxyhexadecanoyl CoA  (c 2)
   Genes: PP4_12700 or PP4_12710 or PP4_45140

83. 3-hydroxyacyl-CoA dehydrogenase (3-oxohexadecanoyl-CoA)
   (S)-3-Hydroxyhexadecanoyl-CoA + NAD+ => H+ + NADH + 3-Oxohexadecanoyl-CoA  (c 2)
   Genes: PP4_35980 or PP4_37140

84. 3-ketoacyl-CoA thiolase
   3-Oxohexadecanoyl-CoA + CoA => Acetyl-CoA + Tetradecanoyl-CoA (n-C14:0CoA)  (c 2)
   Genes: PP4_36000 or PP4_37130

85. N-acetylglutamate synthase
   Acetyl-CoA + L-Glutamate => H+ + CoA + N-Acetyl-L-glutamate  (c 2)
   Genes: PP4_13930 or PP4_20670 or (PP4_46570 and PP4_46580)

86. Acetylglutamate kinase
   ATP + N-Acetyl-L-glutamate => N-Acetyl-L-glutamyl 5-phosphate + ADP  (c 2)
   Genes: PP4_52570

87. N-acetyl-L-glutamate-5-semialdehyde:NADP+ 5-oxidoreductase (phosphrylating)_c
   H+ + N-Acetyl-L-glutamyl 5-phosphate + NADPH => N-Acetyl-L-glutamate 5-semialdehyde + NADP+ + Phosphate  (c 2)
   Genes: PP4_06050

88. N-acetylornithine deacetylase
   N-Acetyl-L-glutamate 5-semialdehyde + H2O => L-Glutamate 5-semialdehyde + Acetate  (c 2)
   Genes: PP4_14930 or PP4_17290

89. L-glutamate 5-semialdehyde dehydratase (spontaneous)
   L-Glutamate 5-semialdehyde => H+ + 1-Pyrroline-5-carboxylate + H2O  (c 2)

90. 1-pyrroline-5-carboxylate dehydrogenase
   1-Pyrroline-5-carboxylate + NAD+ + 2 H2O => H+ + NADH + L-Glutamate  (c 2)
   Genes: PP4_51600

91. 2 aminoadipate transaminase
   2 Oxoadipate + L-Glutamate => 2-Oxoglutarate + L 2 Aminoadipate  (c 2)
   Genes: PP4_02320 or PP4_16460

92. 4-aminobutyrate transaminase
   4-Aminobutanoate + 2-Oxoglutarate => Succinic semialdehyde + L-Glutamate  (c 2)
   Genes: PP4_20800 or PP4_21020 or PP4_21770 or PP4_31370 or PP4_42310 or PP4_48050 or PP4_53430

93. Succinate-semialdehyde dehydrogenase (NADP)
   Succinic semialdehyde + NADP+ + H2O => 2 H+ + Succinate + NADPH  (c 2)
   Genes: PP4_20680

94. Succinate dehydrogenase (irreversible)
   Ubiquinone-8 + Succinate => Ubiquinol-8 + Fumarate  (c 2)
   Genes: PP4_15720 and PP4_15730

95. L-aspartate oxidase
   L-Aspartate + Fumarate => H+ + Succinate + Iminoaspartate  (c 2)
   Genes: PP4_09760

96. Succinyl-CoA synthetase (ADP-forming)
   Succinate + ATP + CoA => Succinyl-CoA + ADP + Phosphate  (c 2)
   Genes: PP4_33370 and PP4_33390

97. 3-oxoadipate CoA-transferase
   Succinyl-CoA + 3-Oxoadipate => 3-Oxoadipyl-CoA + Succinate  (c 2)
   Genes: PP4_09250 or PP4_26050

98. 3-oxoadipyl-CoA thiolase; Succinyl-CoA:acetyl-CoA C-acyltransferase
   3-Oxoadipyl-CoA + CoA => Acetyl-CoA + Succinyl-CoA  (c 2)
   Genes: PP4_09290 or PP4_21750

99. Acetyl-CoA:oxalate CoA-transferase
   Acetyl-CoA + Oxalate => Acetate + Oxalyl-CoA  (c 2)
   Genes: PP4_53060

100. Acetyl-CoA synthetase
   Acetate + ATP + CoA => Diphosphate + Acetyl-CoA + AMP  (c 2)
   Genes: PP4_34700

101. Acetyl-CoA:butyrate-CoA transferase
   Acetyl-CoA + Butyrate (n-C4:0) => Butanoyl-CoA + Acetate  (c 2)
   Genes: PP4_33370 and PP4_33390

102. Acyl-CoA dehydrogenase (butanoyl-CoA); Acyl-CoA dehydrogenase (butanoyl-CoA)
   Butanoyl-CoA + FAD => Crotonoyl-CoA + FADH2  (c 2)
   Genes: PP4_26580

103. Acyl-CoA dehydrogenase (butanoyl-CoA); Butanoyl-CoA:(acceptor) 2,3-oxidoreductase
   H+ + NADH + Crotonoyl-CoA => Butanoyl-CoA + NAD+  (c 2)
   Genes: PP4_38960

104. Butyryl-coA reductase (NADH)
   H+ + NADH + Butanoyl-CoA => Butanal + CoA + NAD+  (c 2)
   Genes: PP4_06240

105. Aldehyde dehydrogenase (butanal, NAD)
   Butanal + NAD+ + H2O => 2 H+ + NADH + Butyrate (n-C4:0)  (c 2)
   Genes: PP4_20800 or PP4_31370

106. Butanoate:CoA ligase (AMP-forming)
   ATP + Butyrate (n-C4:0) + CoA => H+ + Diphosphate + Butanoyl-CoA + AMP  (c 2)
   Genes: PP4_21500

107. butanoyl-CoA:carbon-dioxide ligase (ADP-forming)
   4 H+ + Butanoyl-CoA + ATP + Carbonic acid => Ethylmalonyl-CoA-c0 + ADP + Phosphate  (c 2)
   Genes: PP4_08180 or PP4_12060 or PP4_19500 or PP4_38330

108. butanal:NADP+ oxidoreductase (CoA-acylating)
   H+ + Butanoyl-CoA + NADPH => Butanal + NADP+ + CoA  (c 2)
   Genes: PP4_21500

109. butanal:NADP+ oxidoreductase (CoA-acylating)
   Butanal + NADP+ + CoA => H+ + Butanoyl-CoA + NADPH  (c 2)
   Genes: PP4_03990 or PP4_04010 or PP4_22780 or PP4_35720 or PP4_50130

110. Alcohol dehydrogenase (butanol)
   H+ + NADH + Butanal => Butanol + NAD+  (c 2)
   Genes: PP4_18840 or PP4_31580 or (PP4_23940 and PP4_23950)

111. Alcohol dehydrogenase (butanol)
   Butanol + NAD+ => H+ + NADH + Butanal  (c 2)
   Genes: PP4_03550 or PP4_20800 or PP4_30300 or PP4_31370

112. Acyl-CoA dehydrogenase (butanoyl-CoA); Acyl-CoA dehydrogenase (butanoyl-CoA)
   Crotonoyl-CoA + FADH2 => Butanoyl-CoA + FAD  (c 2)
   Genes: PP4_20970 or PP4_28030

113. T2ECR
   H+ + Crotonoyl-CoA + NADPH => Butanoyl-CoA + NADP+  (c 2)
   Genes: PP4_49240

114. Acyl-CoA dehydrogenase (butanoyl-CoA); Butanoyl-CoA:(acceptor) 2,3-oxidoreductase
   H+ + NADH + Crotonoyl-CoA => Butanoyl-CoA + NAD+  (c 2)

115. Butanoyl-CoA:oxygen 2-oxidoreductase
   Crotonoyl-CoA + FADH2 => H+ + Butanoyl-CoA + FAD-c0  (c 2)
   Genes: PP4_12700 or PP4_12710 or PP4_16960 or PP4_24000 or PP4_26980

116. FAD nucleotidohydrolase
   FAD-c0 + H2O => 2 H+ + FMN-c0 + AMP  (c 2)
   Genes: PP4_39120

117. riboflavin-5-phosphate phosphohydrolase (acid optimum)
   FMN-c0 + H2O => Riboflavin C17H20N4O6 + Phosphate  (c 2)
   Genes: PP4_46470

118. Riboflavin kinase
   Riboflavin C17H20N4O6 + ATP => H+ + FMN C17H19N4O9P + ADP  (c 2)
   Genes: PP4_05510 or PP4_29030

119. Acid phosphatase (FMN)
   FMN C17H19N4O9P + H2O => Riboflavin C17H20N4O6 + Phosphate  (c 2)
   Genes: PP4_38730 or (PP4_38730 and PP4_38760)

120. ATP:riboflavin 5'-phosphotransferase
   Riboflavin C17H20N4O6 + ATP => H+ + FMN-c0 + ADP  (c 2)

121. FMNH2:NAD+ oxidoreductase
   2 H+ + NADH + FMN-c0 => Reduced FMN + NAD+  (c 2)
   Genes: PP4_20580

122. FMNH2-dependent monooxygenase
   Reduced FMN + Isethionic acid + O2 => H+ + FMN C17H19N4O9P + Sulfite + Glycolaldehyde + H2O  (c 2)
   Genes: PP4_33320

123. FMN adenylyltransferase
   H+ + FMN C17H19N4O9P + ATP => Diphosphate + FAD  (c 2)
   Genes: PP4_07110 or PP4_20580

124. FMN reductase
   H+ + NADH + FMN C17H19N4O9P => Reduced FMN + NAD+  (c 2)
   Genes: PP4_30790

125. FMNH2-dependent monooxygenase (methanesulfonate)
   Reduced FMN + Methanesulfonate + O2 => H+ + FMN C17H19N4O9P + Sulfite + Formaldehyde + H2O  (c 2)
   Genes: PP4_33320

126. FMN reductase
   H+ + FMN C17H19N4O9P + NADPH => Reduced FMN + NADP+  (c 2)

127. FMNH2-dependent monooxygenase (ethanesulfonate)
   Reduced FMN + Ethanesulfonate + O2 => H+ + FMN C17H19N4O9P + Sulfite + Acetaldehyde + H2O  (c 2)
   Genes: PP4_33320

128. FMN reductase  NADPH dependent
   H+ + FMN C17H19N4O9P + NADPH => NADP+ + Flavin mononucleotide reduced C17H21N4O9P  (c 2)
   Genes: PP4_46980

129. FMN dependent monooxygenase  ethanesulfonate
   Ethanesulfonate + O2 + Flavin mononucleotide reduced C17H21N4O9P => H+ + FMN C17H19N4O9P + Sulfite + Acetaldehyde + H2O  (c 2)
   Genes: PP4_02570 or PP4_33260 or PP4_33320

130. Sulfite reductase (NADPH2)
   5 H+ + Sulfite + 3 NADPH => Hydrogen sulfide + 3 NADP+ + 3 H2O  (c 2)
   Genes: PP4_32290 or PP4_52010 or PP4_52400

131. O acetylhomoserine  thiol  lyase
   Hydrogen sulfide + O Acetyl L homoserine C6H11NO4 => H+ + L-Homocysteine + Acetate  (c 2)
   Genes: PP4_48890

132. Cystathionine beta synthase
   L-Homocysteine + L-Serine => L-Cystathionine + H2O  (c 2)
   Genes: PP4_50890 or PP4_50900 or (PP4_27320 and PP4_47260)

133. Cystathionine g lyase
   L-Cystathionine + H2O => 2-Oxobutanoate + Ammonium + L-Cysteine  (c 2)
   Genes: PP4_10560

134. 2-aceto-2-hydroxybutanoate synthase
   2-Oxobutanoate + 2-(alpha-Hydroxyethyl)thiamine diphosphate => H+ + Thiamine diphosphate + (S)-2-Aceto-2-hydroxybutanoate  (c 2)
   Genes: PP4_13930 or PP4_20670 or PP4_20780 or PP4_27490 or (PP4_46570 and PP4_46580)

135. Acetolactate synthase
   (S)-2-Acetolactate + Thiamine diphosphate => Pyruvate + Hydroxy ethyl Thiamin diphosphate  (c 2)
   Genes: PP4_13930 and PP4_20670

136. Isoleucine biosynthesi step i
   2-Oxobutanoate + Hydroxy ethyl Thiamin diphosphate => Thiamine diphosphate + (S)-2-Aceto-2-hydroxybutanoate  (c 2)

137. Pyruvate acetaldehydetransferase (decarboxylating)
   2 H+ + Pyruvate + Thiamine diphosphate => CO2 + 2-(alpha-Hydroxyethyl)thiamine diphosphate  (c 2)
   Genes: PP4_20670

138. Acetolactate synthase
   Pyruvate + 2-(alpha-Hydroxyethyl)thiamine diphosphate => H+ + (S)-2-Acetolactate + Thiamine diphosphate  (c 2)

139. 2,3-Dihydroxy-3-methylbutanoate:NADP+ oxidoreductase (isomerizing)
   H+ + (S)-2-Acetolactate + NADPH => NADP+ + (R)-2,3-Dihydroxy-3-methylbutanoate  (c 2)
   Genes: PP4_33760

140. 2,3-Dihydroxy-3-methylbutanoate hydro-lyase
   (R)-2,3-Dihydroxy-3-methylbutanoate => 3-Methyl-2-oxobutanoate + H2O  (c 2)
   Genes: PP4_42910

141. 2-isopropylmalate synthase; acetyl-CoA:3-methyl-2-oxobutanoate C-acetyltransferase (thioester-hydrolysing, carboxymethyl-forming)
   Acetyl-CoA + 3-Methyl-2-oxobutanoate + H2O => H+ + CoA + 3-Carboxy-3-hydroxy-4-methylpentanoate  (c 2)
   Genes: PP4_17050

142. 3-isopropylmalate dehydratase
   3-Carboxy-3-hydroxy-4-methylpentanoate => 3-Carboxy-2-hydroxy-4-methylpentanoate  (c 2)
   Genes: PP4_53510

143. 3-isopropylmalate dehydrogenase
   3-Carboxy-2-hydroxy-4-methylpentanoate + NAD+ => H+ + NADH + 3-Carboxy-4-methyl-2-oxopentanoate  (c 2)
   Genes: PP4_38460 and PP4_38470

144. 2-Oxo-4-methyl-3-carboxypentanoate decarboxylation; R01652_c
   H+ + 3-Carboxy-4-methyl-2-oxopentanoate => CO2 + 4-Methyl-2-oxopentanoate  (c 2)
   Genes: PP4_39660

145. 4-methyl-2-oxopentanoate:NAD+ oxidoreductase (CoA-mehtylpropanoylating)
   4-Methyl-2-oxopentanoate + CoA + NAD+ => NADH + Isovaleryl-CoA + CO2  (c 2)
   Genes: PP4_38370

146. 3-Methylbutanoyl-CoA:(acceptor) 2,3-oxidoreductase
   Isovaleryl-CoA + FAD => 3-Methylbut-2-enoyl-CoA + FADH2  (c 2)
   Genes: PP4_16920 and PP4_16940

147. Methylcrotonoyl-CoA carboxylase
   3-Methylbut-2-enoyl-CoA + ATP + Carbonic acid => H+ + 3-Methylglutaconyl-CoA + ADP + Phosphate  (c 2)
   Genes: PP4_34810

148. Methylglutaconyl-CoA hydratase
   3-Methylglutaconyl-CoA + H2O => Hydroxymethylglutaryl CoA  (c 2)
   Genes: none (spontaneous)

149. Hydroxymethylglutaryl-CoA lyase
   Hydroxymethylglutaryl CoA => Acetyl-CoA + Acetoacetate  (c 2)
   Genes: PP4_44980 or PP4_48500

150. Citrate synthase; acetyl-CoA:oxaloacetate C-acetyltransferase (thioester-hydrolysing)
   Acetyl-CoA + Oxaloacetate + H2O => H+ + Citrate + CoA  (c 2)
   Genes: PP4_25660 or PP4_36680 or PP4_42810

151. Aconitase (half-reaction A, Citrate hydro-lyase)
   Citrate => Cis-Aconitate + H2O  (c 2)
   Genes: PP4_34800 or PP4_37360

152. Aconitase (half-reaction B, Isocitrate hydro-lyase)
   Cis-Aconitate + H2O => Isocitrate  (c 2)
   Genes: PP4_04030 or PP4_13390

153. Isocitrate lyase
   Isocitrate => Succinate + Glyoxylate  (c 2)
   Genes: PP4_06100

154. Succinate:CoA ligase (GDP-forming)
   GTP + Succinate + CoA => GDP + Succinyl-CoA + Phosphate  (c 2)
   Genes: PP4_04120

155. Arginine succinyltransferase
   Succinyl-CoA + L-Arginine => H+ + N2-Succinyl-L-arginine + CoA  (c 2)
   Genes: PP4_05220 or PP4_32720 or PP4_49310

156. Succinylarginine dihydrolase
   2 H+ + N2-Succinyl-L-arginine + 2 H2O => N2-Succinyl-L-ornithine + CO2 + 2 Ammonium  (c 2)
   Genes: PP4_08150 and PP4_08160

157. Succinylornithine transaminase
   N2-Succinyl-L-ornithine + 2-Oxoglutarate => N2-Succinyl-L-glutamate 5-semialdehyde + L-Glutamate  (c 2)
   Genes: PP4_32290

158. Succinylglutamic semialdehyde dehydrogenase
   N2-Succinyl-L-glutamate 5-semialdehyde + NAD+ + H2O => 2 H+ + NADH + N2-Succinyl-L-glutamate  (c 2)
   Genes: PP4_17540

159. Succinylglutamate desuccinylase
   N2-Succinyl-L-glutamate + H2O => Succinate + L-Glutamate  (c 2)
   Genes: PP4_13420

160. Succinate:CoA ligase (IDP-forming)
   ITP + Succinate + CoA => IDP + Succinyl-CoA + Phosphate  (c 2)
   Genes: PP4_33460

161. ATP:IDP phosphotransferase
   IDP + ATP => ITP + ADP  (c 2)
   Genes: PP4_09090 or PP4_14650

162. Adentylate kinase (ITP)
   ITP + AMP => IDP + ADP  (c 2)

163. ITP:pyruvate 2-O-phosphotransferase
   H+ + IDP + Phosphoenolpyruvate => ITP + Pyruvate  (c 2)
   Genes: PP4_15720 and PP4_15730

164. Nucleoside-triphosphatase (ITP)
   ITP + H2O => H+ + IDP + Phosphate  (c 2)
   Genes: PP4_05280 or PP4_07180 or PP4_16430 or PP4_23320 or PP4_49590 or PP4_49700 or PP4_54210 or (PP4_04730 and PP4_16430 and PP4_51100)

165. Adentylate kinase (ITP)
   IDP + ADP => ITP + AMP  (c 2)
   Genes: PP4_17370

166. Nucleoside triphosphate pyrophosphorylase (itp)
   ITP + H2O => H+ + Diphosphate + IMP  (c 2)
   Genes: PP4_37460

167. Adenylosuccinate synthase
   IMP + GTP + L-Aspartate => 2 H+ + GDP + N6-(1,2-Dicarboxyethyl)-AMP + Phosphate  (c 2)
   Genes: PP4_36060

168. Adenylsuccinate lyase
   N6-(1,2-Dicarboxyethyl)-AMP => AMP + Fumarate  (c 2)
   Genes: PP4_17370

169. Fumarate dependent DHORD
   (S)-Dihydroorotate + Fumarate => Orotate + Succinate  (c 2)
   Genes: PP4_10290

170. Orotate phosphoribosyltransferase
   5-Phospho-alpha-D-ribose 1-diphosphate + Orotate => Diphosphate + Orotidine 5'-phosphate  (c 2)
   Genes: PP4_02310 or PP4_20680

171. Orotidine-5'-phosphate decarboxylase
   H+ + Orotidine 5'-phosphate => UMP + CO2  (c 2)
   Genes: PP4_18940 or PP4_27260

172. 5'-nucleotidase (UMP)
   UMP + H2O => Uridine + Phosphate  (c 2)
   Genes: PP4_41480

173. Uridine hydrolase
   Uridine + H2O => D-Ribose + Uracil  (c 2)
   Genes: PP4_24540

174. Ribokinase
   D-Ribose + ATP => H+ + Alpha-D-Ribose 5-phosphate + ADP  (c 2)
   Genes: PP4_12680 or PP4_48840

175. Pseudouridylate synthase
   Alpha-D-Ribose 5-phosphate + Uracil => Pseudouridine 5 phosphate + H2O  (c 2)
   Genes: PP4_45050

176. Ribose-5-phosphate isomerase
   Alpha-D-Ribose 5-phosphate => D-Ribulose 5-phosphate  (c 2)
   Genes: PP4_13430

177. 3,4-Dihydroxy-2-butanone-4-phosphate synthase
   D-Ribulose 5-phosphate => 3,4-dihydroxy-2-butanone 4-phosphate + Formate  (c 2)
   Genes: PP4_10440

178. Riboflavin synthase
   3,4-dihydroxy-2-butanone 4-phosphate + 4-(1-D-Ribitylamino)-5-aminouracil => 6,7-Dimethyl-8-(1-D-ribityl)lumazine + Phosphate + 2 H2O  (c 2)
   Genes: PP4_05530

179. Riboflavin synthase
   2 6,7-Dimethyl-8-(1-D-ribityl)lumazine => Riboflavin C17H20N4O6 + 4-(1-D-Ribitylamino)-5-aminouracil  (c 2)
   Genes: PP4_19080

180. u; n; i; v; e; r; s; a; l; _; B; i; o; m; a; s; s; _; r; e; a; c; t; i; o; n
   0.144104 UTP + 0.000223 S-Adenosyl-L-methionine + 0.000223 5,10-Methylenetetrahydrofolate + 0.000223 10-Formyltetrahydrofolate + 0.215096 GTP + 0.133508 CTP + 0.000223 5,6,7,8-Tetrahydrofolate + 0.513689 L-Alanine + 0.000223 FAD + 0.343161 L-Lysine + 0.450531 L-Leucine-c0 + 0.094738 L-Histidine + 0.241055 L-Asparagine + 0.241055 L-Aspartate + 0.221055 L-Proline + 0.005205 Calcium + 0.253687 L-Threonine + 0.000223 Pyridoxal 5'-phosphate + 0.423162 L-Valine + 0.0001 Menaquinol 8 + 0.000691 Manganese + 0.000223 Thiamine diphosphate + 0.000223 Riboflavin C17H20N4O6 + 0.026166 DATP + 0.612638 Glycine + 54.1248 ATP + 0.027017 DGTP + 0.027017 DCTP + 0.26316 L-Glutamine + 0.026166 DTTP + 0.000447 NADP+ + 0.004338 Sulfate + 0.008675 Magnesium + 0.006715 Fe2+ + 0.007808 Iron (Fe3+) + 0.000576 CoA + 0.290529 L-Isoleucine + 0.000341 Zinc + 0.000709 Copper + 0.005205 Chloride + 0.215792 L-Serine + 0.09158 L-Cysteine + 0.153686 L-Methionine + 0.295792 L-Arginine + 0.1 Undecaprenyl-diphospho-N-acetylmuramoyl-(N-acetylglucosamine)-L-ala-D-glu-meso-2,6-diaminopimeloyl-D-ala-D-ala + 0.26316 L-Glutamate + 0.056843 L-Tryptophan + 0.185265 L-Phenylalanine + 0.137896 L-Tyrosine + 0.001831 NAD+ + 0.0001 Co2+ + 0.195193 Potassium + 48.6015 H2O => 53.95 H+ + 0.773903 Diphosphate + 53.95 ADP + 53.9457 Phosphate + Biomass  (c 2)

181. 5-amino-6-(D-ribitylamino)uracil butanedionetransferase_c
   3-4-dihydroxy-2-butanone4-phosphate-c0 + 4-(1-D-Ribitylamino)-5-aminouracil => H+ + 6-7-Dimethyl-8--1-D-ribityllumazine-c0 + Phosphate + 2 H2O  (c 2)
   Genes: PP4_49750

182. 6,7-Dimethyl-8-(1-D-ribityl)lumazine:6,7-dimethyl-8-(1-D-ribityl)lumazine 2,3-butanediyltransferase
   H+ + 2 6-7-Dimethyl-8--1-D-ribityllumazine-c0 => Riboflavin C17H20N4O6 + 4-(1-D-Ribitylamino)-5-aminouracil  (c 2)
   Genes: PP4_36120

183. Formate dehydrogenase
   Formate + NAD+ => NADH + CO2  (c 2)
   Genes: PP4_02570 or PP4_28120 or PP4_33260 or PP4_33320 or PP4_36350

184. GAR transformylase-T
   N1-(5-Phospho-D-ribosyl)glycinamide + ATP + Formate => H+ + N2-Formyl-N1-(5-phospho-D-ribosyl)glycinamide + ADP + Phosphate  (c 2)
   Genes: PP4_03370 and PP4_03380

185. 5'-Phosphoribosylformylglycinamide:L-glutamine amido-ligase (ADP-forming)
   N2-Formyl-N1-(5-phospho-D-ribosyl)glycinamide + ATP + L-Glutamine + H2O => H+ + 2-(Formamido)-N1-(5-phospho-D-ribosyl)acetamidine + ADP + L-Glutamate + Phosphate  (c 2)
   Genes: PP4_26430

186. Phosphoribosylaminoimidazole synthase
   2-(Formamido)-N1-(5-phospho-D-ribosyl)acetamidine + ATP => H+ + 5-amino-1-(5-phospho-D-ribosyl)imidazole + ADP + Phosphate  (c 2)

187. Phosphoribosylaminoimidazole carboxylase
   5-amino-1-(5-phospho-D-ribosyl)imidazole + ATP + Carbonic acid => H+ + ADP + 5-phosphoribosyl-5-carboxyaminoimidazole + Phosphate  (c 2)
   Genes: PP4_53970

188. Phosphoribosylaminoimidazole carboxylase (mutase rxn)
   5-phosphoribosyl-5-carboxyaminoimidazole => 5-amino-1-(5-phospho-D-ribosyl)imidazole-4-carboxylate  (c 2)
   Genes: PP4_15690

189. Phosphoribosylaminoimidazole carboxylase (mutase rxn)
   5-amino-1-(5-phospho-D-ribosyl)imidazole-4-carboxylate => 5-phosphoribosyl-5-carboxyaminoimidazole  (c 2)
   Genes: PP4_15690 and PP4_15700 and PP4_15710

190. Phosphoribosylaminoimidazolesuccinocarboxamide synthase
   L-Aspartate + ATP + 5-amino-1-(5-phospho-D-ribosyl)imidazole-4-carboxylate => H+ + (S)-2-[5-Amino-1-(5-phospho-D-ribosyl)imidazole-4-carboxamido]succinate + ADP + Phosphate  (c 2)
   Genes: PP4_50820

191. Adenylosuccinate lyase
   (S)-2-[5-Amino-1-(5-phospho-D-ribosyl)imidazole-4-carboxamido]succinate => 5-Amino-1-(5-Phospho-D-ribosyl)imidazole-4-carboxamide + Fumarate  (c 2)
   Genes: PP4_49550

192. Phosphoribosylaminoimidazolecarboxamide formyltransferase
   10-Formyltetrahydrofolate + 5-Amino-1-(5-Phospho-D-ribosyl)imidazole-4-carboxamide => 5,6,7,8-Tetrahydrofolate + 5-Formamido-1-(5-phospho-D-ribosyl)imidazole-4-carboxamide  (c 2)
   Genes: PP4_53960